# Biosynthesis of amino acids - Bacillus sp. BS34A
KEGG pathway bacl01230
Organism: Bacillus sp. BS34A (Prokaryotes > Bacteria > Bacilli > Bacillus)
Projected from a reference pathway through KEGG orthologs, so not all of it need apply to this organism.
Class: Pathway map

Valine/isoleucine biosynthesis, pyruvate => valine / 2-oxobutanoate => isoleucine (module M00019, complete in this genome)
1. Pyruvate => (S)-2-Acetolactate. (S)-2-Acetolactate + CO2 <=> 2 Pyruvate (R00226, EC 2.2.1.6). Catalysed by acetolactate synthase I/II/III large subunit: ilvB (BS34A_30880), alsS (BS34A_39140); acetolactate synthase I/III small subunit: ilvH (BS34A_30870).
2. (S)-2-Acetolactate <=> 3-Hydroxy-3-methyl-2-oxobutanoic acid (R05071, EC 1.1.1.86). Catalysed by ketol-acid reductoisomerase: ilvC (BS34A_30860).
3. 3-Hydroxy-3-methyl-2-oxobutanoic acid => (R)-2,3-Dihydroxy-3-methylbutanoate. (R)-2,3-Dihydroxy-3-methylbutanoate + NADP+ <=> 3-Hydroxy-3-methyl-2-oxobutanoic acid + NADPH + H+ (R04440, EC 1.1.1.86). Catalysed by ketol-acid reductoisomerase: ilvC.
Alternative to steps 2-3: (S)-2-Acetolactate => (R)-2,3-Dihydroxy-3-methylbutanoate. (R)-2,3-Dihydroxy-3-methylbutanoate + NADP+ <=> (S)-2-Acetolactate + NADPH + H+ (R04439, EC 1.1.1.86). Catalysed by ketol-acid reductoisomerase: ilvC.
4. (R)-2,3-Dihydroxy-3-methylbutanoate => 3-Methyl-2-oxobutanoic acid. (R)-2,3-Dihydroxy-3-methylbutanoate <=> 3-Methyl-2-oxobutanoic acid + H2O (R04441, EC 4.2.1.9). Catalysed by dihydroxy-acid dehydratase: ilvD (BS34A_24110).
5. 3-Methyl-2-oxobutanoic acid <=> L-Valine. L-Valine + 2-Oxoglutarate <=> 3-Methyl-2-oxobutanoic acid + L-Glutamate (R01214, EC 2.6.1.42). Catalysed by branched-chain amino acid aminotransferase: ybgE (BS34A_02930), ywaA (BS34A_41760).
6. New starting compound: 2-Oxobutanoate => (S)-2-Aceto-2-hydroxybutanoate. Pyruvate + 2-Oxobutanoate <=> (S)-2-Aceto-2-hydroxybutanoate + CO2 (R08648, EC 2.2.1.6). Catalysed by acetolactate synthase I/II/III large subunit: ilvB, alsS; acetolactate synthase I/III small subunit: ilvH.
7. (S)-2-Aceto-2-hydroxybutanoate <=> (R)-3-Hydroxy-3-methyl-2-oxopentanoate (R05069, EC 1.1.1.86). Catalysed by ketol-acid reductoisomerase: ilvC.
8. (R)-3-Hydroxy-3-methyl-2-oxopentanoate => (R)-2,3-Dihydroxy-3-methylpentanoate. (R)-2,3-Dihydroxy-3-methylpentanoate + NADP+ <=> (R)-3-Hydroxy-3-methyl-2-oxopentanoate + NADPH + H+ (R05068, EC 1.1.1.86). Catalysed by ketol-acid reductoisomerase: ilvC.
9. (R)-2,3-Dihydroxy-3-methylpentanoate => (S)-3-Methyl-2-oxopentanoic acid. (R)-2,3-Dihydroxy-3-methylpentanoate <=> (S)-3-Methyl-2-oxopentanoic acid + H2O (R05070, EC 4.2.1.9). Catalysed by dihydroxy-acid dehydratase: ilvD.
10. (S)-3-Methyl-2-oxopentanoic acid <=> L-Isoleucine. L-Isoleucine + 2-Oxoglutarate <=> (S)-3-Methyl-2-oxopentanoic acid + L-Glutamate (R02199, EC 2.6.1.42). Catalysed by branched-chain amino acid aminotransferase: ybgE, ywaA.

Lysine biosynthesis, acetyl-DAP pathway, aspartate => lysine (module M00525, complete in this genome)
1. L-Aspartate => 4-Phospho-L-aspartate. ATP + L-Aspartate <=> ADP + 4-Phospho-L-aspartate (R00480, EC 2.7.2.4). Catalysed by aspartate kinase: yclM (BS34A_04370), dapG (BS34A_18440), lysC (BS34A_31060).
2. 4-Phospho-L-aspartate => L-Aspartate 4-semialdehyde. L-Aspartate 4-semialdehyde + Orthophosphate + NADP+ <=> 4-Phospho-L-aspartate + NADPH + H+ (R02291, EC 1.2.1.11). Catalysed by aspartate-semialdehyde dehydrogenase: asd (BS34A_18430).
3. L-Aspartate 4-semialdehyde => (2S,4S)-4-Hydroxy-2,3,4,5-tetrahydrodipicolinate. L-Aspartate 4-semialdehyde + Pyruvate <=> (2S,4S)-4-Hydroxy-2,3,4,5-tetrahydrodipicolinate + H2O (R10147, EC 4.3.3.7). Catalysed by 4-hydroxy-tetrahydrodipicolinate synthase: dapA (BS34A_18450).
4. (2S,4S)-4-Hydroxy-2,3,4,5-tetrahydrodipicolinate => 2,3,4,5-Tetrahydrodipicolinate. 2,3,4,5-Tetrahydrodipicolinate + NAD+ + H2O <=> (2S,4S)-4-Hydroxy-2,3,4,5-tetrahydrodipicolinate + NADH + H+ (R04198, EC 1.17.1.8). Catalysed by 4-hydroxy-tetrahydrodipicolinate reductase: dapB (BS34A_24780). Alternatively: 2,3,4,5-Tetrahydrodipicolinate + NADP+ + H2O <=> (2S,4S)-4-Hydroxy-2,3,4,5-tetrahydrodipicolinate + NADPH + H+ (R04199, EC 1.17.1.8). Catalysed by 4-hydroxy-tetrahydrodipicolinate reductase: dapB.
5. 2,3,4,5-Tetrahydrodipicolinate => N-Acetyl-L-2-amino-6-oxopimelate. 2,3,4,5-Tetrahydrodipicolinate + Acetyl-CoA + H2O <=> N-Acetyl-L-2-amino-6-oxopimelate + CoA (R04364, EC 2.3.1.89). Catalysed by tetrahydrodipicolinate N-acetyltransferase: dapH (BS34A_15770).
6. N-Acetyl-L-2-amino-6-oxopimelate => N6-Acetyl-LL-2,6-diaminoheptanedioate. N6-Acetyl-LL-2,6-diaminoheptanedioate + 2-Oxoglutarate <=> N-Acetyl-L-2-amino-6-oxopimelate + L-Glutamate (R04467, EC 2.6.1.-). Catalysed by aminotransferase: patA (BS34A_15560).
7. N6-Acetyl-LL-2,6-diaminoheptanedioate => LL-2,6-Diaminoheptanedioate. N6-Acetyl-LL-2,6-diaminoheptanedioate + H2O <=> Acetate + LL-2,6-Diaminoheptanedioate (R02733, EC 3.5.1.47). Catalysed by N-acetyldiaminopimelate deacetylase: dapL (BS34A_15780).
8. LL-2,6-Diaminoheptanedioate <=> meso-2,6-Diaminoheptanedioate (R02735, EC 5.1.1.7). Catalysed by diaminopimelate epimerase: dapF (BS34A_35130).
9. meso-2,6-Diaminoheptanedioate => L-Lysine. meso-2,6-Diaminoheptanedioate <=> L-Lysine + CO2 (R00451, EC 4.1.1.20). Catalysed by diaminopimelate decarboxylase: lysA (BS34A_25690).

Methionine biosynthesis, aspartate => homoserine => methionine (module M00017, complete in this genome)
1. L-Aspartate => 4-Phospho-L-aspartate. Reaction R00480 (yclM, dapG, lysC), as in step 1 of module M00525.
2. 4-Phospho-L-aspartate => L-Aspartate 4-semialdehyde. Reaction R02291 (asd), as in step 2 of module M00525.
3. L-Aspartate 4-semialdehyde => L-Homoserine. L-Homoserine + NAD+ <=> L-Aspartate 4-semialdehyde + NADH + H+ (R01773, EC 1.1.1.3). Catalysed by homoserine dehydrogenase: hom (BS34A_35220). Alternatively: L-Homoserine + NADP+ <=> L-Aspartate 4-semialdehyde + NADPH + H+ (R01775, EC 1.1.1.3). Catalysed by homoserine dehydrogenase: hom.
4. L-Homoserine => O-Succinyl-L-homoserine. Succinyl-CoA + L-Homoserine <=> CoA + O-Succinyl-L-homoserine (R01777, EC 2.3.1.46). Catalysed by homoserine O-succinyltransferase/O-acetyltransferase: metA (BS34A_24150).
5. O-Succinyl-L-homoserine => L-Cystathionine. O-Succinyl-L-homoserine + L-Cysteine <=> L-Cystathionine + Succinate (R03260, EC 2.5.1.48). Catalysed by cystathionine gamma-synthase: yjcI (BS34A_13120).
6. From the product of step 3: L-Homoserine => O-Phospho-L-homoserine. ATP + L-Homoserine <=> ADP + O-Phospho-L-homoserine (R01771, EC 2.7.1.39). Catalysed by homoserine kinase: thrB_2 (BS34A_35200).
7. O-Phospho-L-homoserine => L-Cystathionine. Reaction R13363. No gene is listed for this step.
8. L-Cystathionine => L-Homocysteine. L-Cystathionine + H2O <=> L-Homocysteine + Ammonia + Pyruvate (R01286, EC 4.4.1.13). Catalysed by cysteine-S-conjugate beta-lyase: yjcJ (BS34A_13130); cysteine-S-conjugate beta-lyase: patB (BS34A_34410).
9. L-Homocysteine => L-Methionine. 5-Methyltetrahydrofolate + L-Homocysteine <=> Tetrahydrofolate + L-Methionine (R00946, EC 2.1.1.13). Catalysed by methionine synthase / methylenetetrahydrofolate reductase (NADH): yitJ (BS34A_12150). Alternatively: 5-Methyltetrahydropteroyltri-L-glutamate + L-Homocysteine <=> Tetrahydropteroyltri-L-glutamate + L-Methionine (R04405, EC 2.1.1.14). Catalysed by 5-methyltetrahydropteroyltriglutamate--homocysteine methyltransferase: metE_1 (BS34A_14600).

Histidine biosynthesis, PRPP => histidine (module M00026, complete in this genome)
1. 5-Phospho-alpha-D-ribose 1-diphosphate => 1-(5-Phospho-D-ribosyl)-ATP. 1-(5-Phospho-D-ribosyl)-ATP + Diphosphate <=> ATP + 5-Phospho-alpha-D-ribose 1-diphosphate (R01071, EC 2.4.2.17). Catalysed by ATP phosphoribosyltransferase: hisG (BS34A_38020); ATP phosphoribosyltransferase regulatory subunit: hisZ (BS34A_38030).
2. 1-(5-Phospho-D-ribosyl)-ATP => Phosphoribosyl-AMP. 1-(5-Phospho-D-ribosyl)-ATP + H2O <=> Phosphoribosyl-AMP + Diphosphate (R04035, EC 3.6.1.31). Catalysed by phosphoribosyl-AMP cyclohydrolase / phosphoribosyl-ATP pyrophosphohydrolase: hisI (BS34A_37960).
3. Phosphoribosyl-AMP => 5-(5-Phospho-D-ribosylaminoformimino)-1-(5-phosphoribosyl)-imidazole-4-carboxamide. Phosphoribosyl-AMP + H2O <=> 5-(5-Phospho-D-ribosylaminoformimino)-1-(5-phosphoribosyl)-imidazole-4-carboxamide (R04037, EC 3.5.4.19). Catalysed by phosphoribosyl-AMP cyclohydrolase / phosphoribosyl-ATP pyrophosphohydrolase: hisI.
4. 5-(5-Phospho-D-ribosylaminoformimino)-1-(5-phosphoribosyl)-imidazole-4-carboxamide <=> N-(5'-Phospho-D-1'-ribulosylformimino)-5-amino-1-(5''-phospho-D-ribosyl)-4-imidazolecarboxamide (R04640, EC 5.3.1.16). Catalysed by phosphoribosylformimino-5-aminoimidazole carboxamide ribotide isomerase: hisA (BS34A_37980).
5. N-(5'-Phospho-D-1'-ribulosylformimino)-5-amino-1-(5''-phospho-D-ribosyl)-4-imidazolecarboxamide => D-erythro-1-(Imidazol-4-yl)glycerol 3-phosphate. N-(5'-Phospho-D-1'-ribulosylformimino)-5-amino-1-(5''-phospho-D-ribosyl)-4-imidazolecarboxamide + L-Glutamine <=> D-erythro-1-(Imidazol-4-yl)glycerol 3-phosphate + 1-(5'-Phosphoribosyl)-5-amino-4-imidazolecarboxamide + L-Glutamate (R04558, EC 4.3.2.10). Catalysed by imidazole glycerol-phosphate synthase subunit HisF: hisF (BS34A_37970); imidazole glycerol-phosphate synthase subunit HisH: hisH (BS34A_37990).
6. D-erythro-1-(Imidazol-4-yl)glycerol 3-phosphate => 3-(Imidazol-4-yl)-2-oxopropyl phosphate. D-erythro-1-(Imidazol-4-yl)glycerol 3-phosphate <=> 3-(Imidazol-4-yl)-2-oxopropyl phosphate + H2O (R03457, EC 4.2.1.19). Catalysed by imidazoleglycerol-phosphate dehydratase: hisB (BS34A_38000).
7. 3-(Imidazol-4-yl)-2-oxopropyl phosphate => L-Histidinol phosphate. L-Histidinol phosphate + 2-Oxoglutarate <=> 3-(Imidazol-4-yl)-2-oxopropyl phosphate + L-Glutamate (R03243, EC 2.6.1.9). Catalysed by histidinol-phosphate aminotransferase: hisC (BS34A_24910).
8. L-Histidinol phosphate => L-Histidinol. L-Histidinol phosphate + H2O <=> L-Histidinol + Orthophosphate (R03013, EC 3.1.3.15). Catalysed by histidinol-phosphatase (PHP family): hisJ (BS34A_32270).
9. L-Histidinol => L-Histidinal. L-Histidinol + NAD+ <=> L-Histidinal + NADH + H+ (R03012, EC 1.1.1.23). Catalysed by histidinol dehydrogenase: hisD (BS34A_38010).
10. L-Histidinal => L-Histidine. L-Histidinal + H2O + NAD+ <=> L-Histidine + NADH + H+ (R01163, EC 1.1.1.23). Catalysed by histidinol dehydrogenase: hisD.

Shikimate pathway, phosphoenolpyruvate + erythrose-4P => chorismate (module M00022, complete in this genome)
1. Phosphoenolpyruvate + D-Erythrose 4-phosphate => 2-Dehydro-3-deoxy-D-arabino-heptonate 7-phosphate. Phosphoenolpyruvate + D-Erythrose 4-phosphate + H2O <=> 2-Dehydro-3-deoxy-D-arabino-heptonate 7-phosphate + Orthophosphate (R01826, EC 2.5.1.54). Catalysed by 3-deoxy-7-phosphoheptulonate synthase / chorismate mutase: aroA (BS34A_32420).
2. 2-Dehydro-3-deoxy-D-arabino-heptonate 7-phosphate => 3-Dehydroquinate. 2-Dehydro-3-deoxy-D-arabino-heptonate 7-phosphate <=> 3-Dehydroquinate + Orthophosphate (R03083, EC 4.2.3.4). Catalysed by 3-dehydroquinate synthase: aroB (BS34A_24990).
3. 3-Dehydroquinate => 3-Dehydroshikimate. 3-Dehydroquinate <=> 3-Dehydroshikimate + H2O (R03084, EC 4.2.1.10). Catalysed by 3-dehydroquinate dehydratase I: aroD (BS34A_25390); 3-dehydroquinate dehydratase II: yqhS (BS34A_26850).
4. 3-Dehydroshikimate => Shikimate. Shikimate + NADP+ <=> 3-Dehydroshikimate + NADPH + H+ (R02413, EC 1.1.1.25). Catalysed by shikimate dehydrogenase: aroE_2 (BS34A_28100).
5. Shikimate => Shikimate 3-phosphate. ATP + Shikimate <=> ADP + Shikimate 3-phosphate (R02412, EC 2.7.1.71). Catalysed by shikimate kinase: aroK (BS34A_03700).
6. Shikimate 3-phosphate => 5-O-(1-Carboxyvinyl)-3-phosphoshikimate. Phosphoenolpyruvate + Shikimate 3-phosphate <=> Orthophosphate + 5-O-(1-Carboxyvinyl)-3-phosphoshikimate (R03460, EC 2.5.1.19). Catalysed by 3-phosphoshikimate 1-carboxyvinyltransferase: aroE_1 (BS34A_24890).
7. 5-O-(1-Carboxyvinyl)-3-phosphoshikimate => Chorismate. 5-O-(1-Carboxyvinyl)-3-phosphoshikimate <=> Chorismate + Orthophosphate (R01714, EC 4.2.3.5). Catalysed by chorismate synthase: aroF (BS34A_25000).

Glycolysis, core module involving three-carbon compounds (module M00002, complete in this genome)
1. Glycerone phosphate <=> D-Glyceraldehyde 3-phosphate. D-Glyceraldehyde 3-phosphate <=> Glycerone phosphate (R01015, EC 5.3.1.1). Catalysed by triosephosphate isomerase (TIM): tpiA (BS34A_36990).
2. D-Glyceraldehyde 3-phosphate <=> 3-Phospho-D-glyceroyl phosphate. D-Glyceraldehyde 3-phosphate + Orthophosphate + NAD+ <=> 3-Phospho-D-glyceroyl phosphate + NADH + H+ (R01061, EC 1.2.1.12, 1.2.1.59). Catalysed by glyceraldehyde 3-phosphate dehydrogenase (phosphorylating): gapA (BS34A_37010); glyceraldehyde-3-phosphate dehydrogenase (NAD(P)+) (phosphorylating): gapB (BS34A_31650). Alternatively: D-Glyceraldehyde 3-phosphate + Orthophosphate + NADP+ <=> 3-Phospho-D-glyceroyl phosphate + NADPH + H+ (R01063, EC 1.2.1.59). Catalysed by glyceraldehyde-3-phosphate dehydrogenase (NAD(P)+) (phosphorylating): gapB.
3. 3-Phospho-D-glyceroyl phosphate <=> 3-Phospho-D-glycerate. ATP + 3-Phospho-D-glycerate <=> ADP + 3-Phospho-D-glyceroyl phosphate (R01512, EC 2.7.2.3). Catalysed by phosphoglycerate kinase: pgk (BS34A_37000).
4. 3-Phospho-D-glycerate <=> 2-Phospho-D-glycerate. 2-Phospho-D-glycerate <=> 3-Phospho-D-glycerate (R01518, EC 5.4.2.12). Catalysed by 2,3-bisphosphoglycerate-independent phosphoglycerate mutase: pgm (BS34A_36980).
5. 2-Phospho-D-glycerate <=> Phosphoenolpyruvate. 2-Phospho-D-glycerate <=> Phosphoenolpyruvate + H2O (R00658, EC 4.2.1.11). Catalysed by enolase 1/2/3: eno (BS34A_36970).
6. Phosphoenolpyruvate => Pyruvate. ATP + Pyruvate <=> ADP + Phosphoenolpyruvate (R00200, EC 2.7.1.40). Catalysed by pyruvate kinase: pyk (BS34A_31810).

Ornithine biosynthesis, glutamate => ornithine (module M00028, complete in this genome)
1. L-Glutamate => N-Acetyl-L-glutamate. Acetyl-CoA + L-Glutamate <=> CoA + N-Acetyl-L-glutamate (R00259, EC 2.3.1.1). Catalysed by glutamate N-acetyltransferase / amino-acid N-acetyltransferase: argJ (BS34A_12370); N-acetylglutamate synthase: yobR_1 (BS34A_21150).
2. N-Acetyl-L-glutamate => N-Acetyl-L-glutamate 5-phosphate. ATP + N-Acetyl-L-glutamate <=> ADP + N-Acetyl-L-glutamate 5-phosphate (R02649, EC 2.7.2.8). Catalysed by acetylglutamate kinase: argB (BS34A_12380).
3. N-Acetyl-L-glutamate 5-phosphate => N-Acetyl-L-glutamate 5-semialdehyde. N-Acetyl-L-glutamate 5-semialdehyde + Orthophosphate + NADP+ <=> N-Acetyl-L-glutamate 5-phosphate + NADPH + H+ (R03443, EC 1.2.1.38). Catalysed by N-acetyl-gamma-glutamyl-phosphate reductase: argC (BS34A_12360).
4. N-Acetyl-L-glutamate 5-semialdehyde => N-Acetylornithine. N-Acetylornithine + 2-Oxoglutarate <=> N-Acetyl-L-glutamate 5-semialdehyde + L-Glutamate (R02283, EC 2.6.1.11). Catalysed by acetylornithine/N-succinyldiaminopimelate aminotransferase: argD (BS34A_12390).
5. N-Acetylornithine => L-Ornithine. N-Acetylornithine + H2O <=> Acetate + L-Ornithine (R00669, EC 3.5.1.16). Catalysed by acetylornithine deacetylase: yodQ (BS34A_21870). Alternatively: N-Acetylornithine + L-Glutamate <=> L-Ornithine + N-Acetyl-L-glutamate (R02282, EC 2.3.1.35). Catalysed by glutamate N-acetyltransferase / amino-acid N-acetyltransferase: argJ.

Cysteine biosynthesis, methionine => cysteine (module M00609, complete in this genome)
1. L-Methionine => S-Adenosyl-L-methionine. Orthophosphate + Diphosphate + S-Adenosyl-L-methionine <=> ATP + L-Methionine + H2O (R00177, EC 2.5.1.6). Catalysed by S-adenosylmethionine synthetase: metK (BS34A_33210).
2. S-Adenosyl-L-methionine <=> S-Adenosyl-L-homocysteine (R10404, EC 2.1.1.-). Catalysed by putative AdoMet-dependent methyltransferase: yrrT (BS34A_29760).
3. S-Adenosyl-L-homocysteine => S-Ribosyl-L-homocysteine. S-Adenosyl-L-homocysteine + H2O <=> S-Ribosyl-L-homocysteine + Adenine (R00194, EC 3.2.2.9). Catalysed by adenosylhomocysteine nucleosidase: mtn (BS34A_29750).
4. S-Ribosyl-L-homocysteine => L-Homocysteine. S-Ribosyl-L-homocysteine <=> (S)-4,5-Dihydroxypentane-2,3-dione + L-Homocysteine (R01291, EC 4.4.1.21). Catalysed by S-ribosylhomocysteine lyase: luxS (BS34A_33340).
5. L-Homocysteine => L-Cystathionine. O-Acetyl-L-serine + L-Homocysteine <=> L-Cystathionine + Acetate (R10305, EC 2.5.1.134). Catalysed by cystathionine beta-synthase (O-acetyl-L-serine): mccA (BS34A_29740).
6. L-Cystathionine => L-Cysteine. L-Cystathionine + H2O <=> L-Cysteine + Ammonia + 2-Oxobutanoate (R01001, EC 4.4.1.1). Catalysed by cystathionine gamma-lyase / homocysteine desulfhydrase: yrhB (BS34A_29730).

Pentose phosphate pathway, non-oxidative phase, fructose-6P => ribose-5P (module M00007, complete in this genome)
1. D-Fructose 6-phosphate + D-Glyceraldehyde 3-phosphate <=> D-Erythrose 4-phosphate + D-Xylulose 5-phosphate (R01067, EC 2.2.1.1). Catalysed by transketolase: tkt (BS34A_19830).
2. D-Erythrose 4-phosphate + D-Fructose 6-phosphate <=> Sedoheptulose 7-phosphate + D-Glyceraldehyde 3-phosphate. Sedoheptulose 7-phosphate + D-Glyceraldehyde 3-phosphate <=> D-Erythrose 4-phosphate + D-Fructose 6-phosphate (R08575, EC 2.2.1.2). Catalysed by transaldolase: ywjH (BS34A_40260).
3. Sedoheptulose 7-phosphate + D-Glyceraldehyde 3-phosphate <=> D-Ribose 5-phosphate + D-Xylulose 5-phosphate (R01641, EC 2.2.1.1). Catalysed by transketolase: tkt.
4. D-Xylulose 5-phosphate <=> D-Ribulose 5-phosphate. D-Ribulose 5-phosphate <=> D-Xylulose 5-phosphate (R01529, EC 5.1.3.1). Catalysed by ribulose-phosphate 3-epimerase: rpe (BS34A_17480).
5. D-Ribulose 5-phosphate <=> D-Ribose 5-phosphate. D-Ribose 5-phosphate <=> D-Ribulose 5-phosphate (R01056, EC 5.3.1.6). Catalysed by ribose 5-phosphate isomerase B: ywlF (BS34A_40070).

Formaldehyde assimilation, ribulose monophosphate pathway (module M00345, complete in this genome)
1. D-Ribulose 5-phosphate + Formaldehyde <=> D-arabino-Hex-3-ulose 6-phosphate (R05338, EC 4.1.2.43). Catalysed by 3-hexulose-6-phosphate synthase: hxlA (BS34A_04030).
2. D-arabino-Hex-3-ulose 6-phosphate <=> D-Fructose 6-phosphate (R05339, EC 5.3.1.27). Catalysed by 6-phospho-3-hexuloisomerase: hxlB (BS34A_04020).
3. D-Fructose 6-phosphate <=> D-Fructose 1,6-bisphosphate. ATP + D-Fructose 6-phosphate <=> ADP + D-Fructose 1,6-bisphosphate (R00756, EC 2.7.1.11). Catalysed by 6-phosphofructokinase 1: pfkA (BS34A_31820).
4. D-Fructose 1,6-bisphosphate <=> D-Glyceraldehyde 3-phosphate. D-Fructose 1,6-bisphosphate <=> Glycerone phosphate + D-Glyceraldehyde 3-phosphate (R01068, EC 4.1.2.13). Catalysed by fructose-bisphosphate aldolase, class II: fbaA (BS34A_40270).

Serine biosynthesis, glycerate-3P => serine (module M00020, complete in this genome)
1. 3-Phospho-D-glycerate <=> 3-Phosphonooxypyruvate. 3-Phospho-D-glycerate + NAD+ <=> 3-Phosphonooxypyruvate + NADH + H+ (R01513, EC 1.1.1.95). Catalysed by D-3-phosphoglycerate dehydrogenase / 2-oxoglutarate reductase: yoaD (BS34A_20550), serA (BS34A_25380).
2. 3-Phosphonooxypyruvate <=> O-Phospho-L-serine. O-Phospho-L-serine + 2-Oxoglutarate <=> 3-Phosphonooxypyruvate + L-Glutamate (R04173, EC 2.6.1.52). Catalysed by phosphoserine aminotransferase: serC (BS34A_11180).
3. O-Phospho-L-serine => L-Serine. O-Phospho-L-serine + H2O <=> L-Serine + Orthophosphate (R00582, EC 3.1.3.3). Catalysed by phosphoserine phosphatase: ysaA (BS34A_31560).

Citrate cycle, first carbon oxidation, oxaloacetate => 2-oxoglutarate (module M00010, complete in this genome)
1. Oxaloacetate + Acetyl-CoA => Citrate. Citrate + CoA <=> Acetyl-CoA + H2O + Oxaloacetate (R00351, EC 2.3.3.1, 2.3.3.5). Catalysed by citrate synthase: citA (BS34A_10640), mmgD (BS34A_26500), citZ (BS34A_31770).
2. Citrate => Isocitrate. Citrate <=> cis-Aconitate + H2O (R01325, EC 4.2.1.3). Catalysed by aconitate hydratase: citB (BS34A_19940). Then: Isocitrate <=> cis-Aconitate + H2O (R01900, EC 4.2.1.3). Catalysed by aconitate hydratase: citB. Alternatively: Citrate <=> Isocitrate (R01324, EC 4.2.1.3). Catalysed by aconitate hydratase: citB.
3. Isocitrate => 2-Oxoglutarate. Isocitrate + NADP+ <=> Oxalosuccinate + NADPH + H+ (R01899, EC 1.1.1.42). Catalysed by isocitrate dehydrogenase: icd (BS34A_31760). Then: Oxalosuccinate <=> 2-Oxoglutarate + CO2 (R00268, EC 1.1.1.42). Catalysed by isocitrate dehydrogenase: icd. Alternatively: Isocitrate + NADP+ <=> 2-Oxoglutarate + CO2 + NADPH + H+ (R00267, EC 1.1.1.42). Catalysed by isocitrate dehydrogenase: icd.

Proline biosynthesis, glutamate => proline (module M00015, complete in this genome)
1. L-Glutamate => L-Glutamyl 5-phosphate. ATP + L-Glutamate <=> ADP + L-Glutamyl 5-phosphate (R00239, EC 2.7.2.11). Catalysed by glutamate 5-kinase: proB (BS34A_14530), proJ (BS34A_20460).
2. L-Glutamyl 5-phosphate => L-Glutamate 5-semialdehyde. L-Glutamate 5-semialdehyde + Orthophosphate + NADP+ <=> L-Glutamyl 5-phosphate + NADPH + H+ (R03313, EC 1.2.1.41). Catalysed by glutamate-5-semialdehyde dehydrogenase: proA (BS34A_14540).
3. L-Glutamate 5-semialdehyde => (S)-1-Pyrroline-5-carboxylate. L-Glutamate 5-semialdehyde <=> (S)-1-Pyrroline-5-carboxylate + H2O (R03314). Non-enzymatic.
4. (S)-1-Pyrroline-5-carboxylate => L-Proline. L-Proline + NADP+ <=> (S)-1-Pyrroline-5-carboxylate + NADPH + H+ (R01251, EC 1.5.1.2). Catalysed by pyrroline-5-carboxylate reductase: proG (BS34A_14290), proH (BS34A_20470), proI (BS34A_26150).

Arginine biosynthesis, ornithine => arginine (module M00844, complete in this genome)
1. Carbamoyl phosphate + L-Ornithine => L-Citrulline. Carbamoyl phosphate + L-Ornithine <=> Orthophosphate + L-Citrulline (R01398, EC 2.1.3.3). Catalysed by ornithine carbamoyltransferase: argF (BS34A_12420).
2. L-Citrulline + L-Aspartate => N-(L-Arginino)succinate. ATP + L-Citrulline + L-Aspartate <=> AMP + Diphosphate + N-(L-Arginino)succinate (R01954, EC 6.3.4.5). Catalysed by argininosuccinate synthase: argG (BS34A_32100).
3. N-(L-Arginino)succinate => L-Arginine + Fumarate. N-(L-Arginino)succinate <=> Fumarate + L-Arginine (R01086, EC 4.3.2.1). Catalysed by argininosuccinate lyase: argH (BS34A_32090).

Cysteine biosynthesis, serine => cysteine (module M00021, complete in this genome)
1. L-Serine => O-Acetyl-L-serine. L-Serine + Acetyl-CoA <=> O-Acetyl-L-serine + CoA (R00586, EC 2.3.1.30). Catalysed by serine O-acetyltransferase: cysE (BS34A_01280).
2. O-Acetyl-L-serine + Hydrogen sulfide => L-Cysteine. O-Acetyl-L-serine + Hydrogen sulfide <=> L-Cysteine + Acetate (R00897, EC 2.5.1.47). Catalysed by cysteine synthase: cysK (BS34A_00920), ytkP (BS34A_32630).

Lysine biosynthesis, succinyl-DAP pathway, aspartate => lysine (module M00016, partly present)
1. L-Aspartate => 4-Phospho-L-aspartate. Reaction R00480 (yclM, dapG, lysC), as in step 1 of module M00525.
2. 4-Phospho-L-aspartate => L-Aspartate 4-semialdehyde. Reaction R02291 (asd), as in step 2 of module M00525.
3. L-Aspartate 4-semialdehyde => (2S,4S)-4-Hydroxy-2,3,4,5-tetrahydrodipicolinate. Reaction R10147 (dapA), as in step 3 of module M00525.
4. (2S,4S)-4-Hydroxy-2,3,4,5-tetrahydrodipicolinate => 2,3,4,5-Tetrahydrodipicolinate. Reaction R04198 (dapB), as in step 4 of module M00525. Alternatively: Reaction R04199 (dapB), as in step 4 of module M00525.
5. 2,3,4,5-Tetrahydrodipicolinate => N-Succinyl-2-L-amino-6-oxoheptanedioate. Reaction R04365. No gene is listed for this step.
6. N-Succinyl-2-L-amino-6-oxoheptanedioate => N-Succinyl-LL-2,6-diaminoheptanedioate. N-Succinyl-LL-2,6-diaminoheptanedioate + 2-Oxoglutarate <=> N-Succinyl-2-L-amino-6-oxoheptanedioate + L-Glutamate (R04475, EC 2.6.1.17). Catalysed by acetylornithine/N-succinyldiaminopimelate aminotransferase: argD.
7. N-Succinyl-LL-2,6-diaminoheptanedioate => LL-2,6-Diaminoheptanedioate. N-Succinyl-LL-2,6-diaminoheptanedioate + H2O <=> Succinate + LL-2,6-Diaminoheptanedioate (R02734, EC 3.5.1.18). Catalysed by succinyl-diaminopimelate desuccinylase: ytjP (BS34A_32640).
8. LL-2,6-Diaminoheptanedioate => meso-2,6-Diaminoheptanedioate. Reaction R02735 (dapF), as in step 8 of module M00525.
9. meso-2,6-Diaminoheptanedioate => L-Lysine. Reaction R00451 (lysA), as in step 9 of module M00525.

Tryptophan biosynthesis, chorismate => tryptophan (module M00023, partly present)
1. Chorismate => Anthranilate. Chorismate + Ammonia <=> Anthranilate + Pyruvate + H2O (R00985, EC 4.1.3.27). Catalysed by anthranilate synthase component I: trpE (BS34A_24970). Alternatively: Chorismate + L-Glutamine <=> Anthranilate + Pyruvate + L-Glutamate (R00986, EC 4.1.3.27). Catalysed by anthranilate synthase component I: trpE.
2. Anthranilate => N-(5-Phospho-D-ribosyl)anthranilate. N-(5-Phospho-D-ribosyl)anthranilate + Diphosphate <=> Anthranilate + 5-Phospho-alpha-D-ribose 1-diphosphate (R01073, EC 2.4.2.18). Catalysed by anthranilate phosphoribosyltransferase: trpD (BS34A_24960).
3. N-(5-Phospho-D-ribosyl)anthranilate <=> 1-(2-Carboxyphenylamino)-1-deoxy-D-ribulose 5-phosphate (R03509, EC 5.3.1.24). Catalysed by phosphoribosylanthranilate isomerase: trpF (BS34A_24940).
4. 1-(2-Carboxyphenylamino)-1-deoxy-D-ribulose 5-phosphate => Indoleglycerol phosphate. 1-(2-Carboxyphenylamino)-1-deoxy-D-ribulose 5-phosphate <=> Indoleglycerol phosphate + CO2 + H2O (R03508, EC 4.1.1.48). Catalysed by indole-3-glycerol phosphate synthase: trpC (BS34A_24950).
5. Indoleglycerol phosphate => L-Tryptophan. L-Serine + Indoleglycerol phosphate <=> L-Tryptophan + D-Glyceraldehyde 3-phosphate + H2O (R02722, EC 4.2.1.20). Catalysed by tryptophan synthase alpha chain: trpA (BS34A_24920); tryptophan synthase beta chain: trpB (BS34A_24930).

Phenylalanine biosynthesis, chorismate => phenylpyruvate => phenylalanine (module M00024, partly present)
1. Chorismate <=> Prephenate (R01715, EC 5.4.99.5). Catalysed by chorismate mutase: aroH (BS34A_24980); chorismate mutase: BS34A_30450; 3-deoxy-7-phosphoheptulonate synthase / chorismate mutase: aroA.
2. Prephenate => Phenylpyruvate. Prephenate <=> Phenylpyruvate + H2O + CO2 (R01373, EC 4.2.1.51). Catalysed by prephenate dehydratase: pheA (BS34A_30440).
3. Phenylpyruvate => L-Phenylalanine. L-Phenylalanine + 2-Oxoglutarate <=> Phenylpyruvate + L-Glutamate (R00694, EC 2.6.1.1, 2.6.1.9). Catalysed by aspartate aminotransferase: aspB (BS34A_24650); histidinol-phosphate aminotransferase: hisC; aspartate aminotransferase: yhdR (BS34A_10770).

Tyrosine biosynthesis, chorismate => HPP => tyrosine (module M00025, partly present)
1. Chorismate => Prephenate. Reaction R01715 (aroH, BS34A_30450, aroA), as in step 1 of module M00024.
2. Prephenate => 3-(4-Hydroxyphenyl)pyruvate. Prephenate + NAD+ <=> 3-(4-Hydroxyphenyl)pyruvate + CO2 + NADH + H+ (R01728, EC 1.3.1.12). Catalysed by prephenate dehydrogenase: tyrA (BS34A_24900).
3. 3-(4-Hydroxyphenyl)pyruvate => L-Tyrosine. L-Tyrosine + 2-Oxoglutarate <=> 3-(4-Hydroxyphenyl)pyruvate + L-Glutamate (R00734, EC 2.6.1.1, 2.6.1.9). Catalysed by aspartate aminotransferase: aspB; histidinol-phosphate aminotransferase: hisC; aspartate aminotransferase: yhdR.

Isoleucine biosynthesis, pyruvate => 2-oxobutanoate (module M00535, partly present)
1. Pyruvate => (R)-2-Methylmalate. Reaction R07399. No gene is listed for this step.
2. (R)-2-Methylmalate => 2-Methylmaleate. (R)-2-Methylmalate <=> 2-Methylmaleate + H2O (R03896, EC 4.2.1.35). Catalysed by 3-isopropylmalate/(R)-2-methylmalate dehydratase large subunit: leuC (BS34A_30830); 3-isopropylmalate/(R)-2-methylmalate dehydratase small subunit: leuD (BS34A_30820).
3. 2-Methylmaleate => D-erythro-3-Methylmalate. 2-Methylmaleate + H2O <=> D-erythro-3-Methylmalate (R03898, EC 4.2.1.35). Catalysed by 3-isopropylmalate/(R)-2-methylmalate dehydratase large subunit: leuC; 3-isopropylmalate/(R)-2-methylmalate dehydratase small subunit: leuD.
4. D-erythro-3-Methylmalate => 2-Oxobutanoate. 2-Oxobutanoate + CO2 + NADH + H+ <=> D-erythro-3-Methylmalate + NAD+ (R00994, EC 1.1.1.85). Catalysed by 3-isopropylmalate dehydrogenase: leuB (BS34A_30840).

Further reactions
N-Acetyl-L-citrulline => L-Citrulline. N-Acetyl-L-citrulline + H2O <=> Acetate + L-Citrulline (R09107, EC 3.5.1.16). Catalysed by acetylornithine deacetylase: yodQ.
L-Threonine => 2-Oxobutanoate. L-Threonine <=> 2-Oxobutanoate + Ammonia (R00996, EC 4.3.1.19). Catalysed by threonine dehydratase: ilvA (BS34A_24010).
L-Arginine => L-Ornithine + Urea. L-Arginine + H2O <=> L-Ornithine + Urea (R00551, EC 3.5.3.1). Catalysed by arginase: argI (BS34A_43620).
O-Phospho-L-homoserine => L-Threonine. O-Phospho-L-homoserine + H2O <=> L-Threonine + Orthophosphate (R01466, EC 4.2.3.1). Catalysed by threonine synthase: thrC (BS34A_35210).
L-Arogenate => L-Phenylalanine. L-Arogenate <=> L-Phenylalanine + H2O + CO2 (R00691, EC 4.2.1.51). Catalysed by prephenate dehydratase: pheA.
D-Ribose 5-phosphate => 5-Phospho-alpha-D-ribose 1-diphosphate. ATP + D-Ribose 5-phosphate <=> AMP + 5-Phospho-alpha-D-ribose 1-diphosphate (R01049, EC 2.7.6.1). Catalysed by ribose-phosphate pyrophosphokinase: prs (BS34A_00680).
Pyruvate => Oxaloacetate. ATP + Pyruvate + HCO3- <=> ADP + Orthophosphate + Oxaloacetate (R00344, EC 6.4.1.1). Catalysed by pyruvate carboxylase: pycA (BS34A_16460).
3-Methyl-2-oxobutanoic acid => alpha-Isopropylmalate. alpha-Isopropylmalate + CoA <=> Acetyl-CoA + 3-Methyl-2-oxobutanoic acid + H2O (R01213, EC 2.3.3.13). Catalysed by 2-isopropylmalate synthase: leuA (BS34A_30850).
alpha-Isopropylmalate => (2R,3S)-3-Isopropylmalate. (2R,3S)-3-Isopropylmalate <=> alpha-Isopropylmalate (R10170, EC 4.2.1.33). Catalysed by 3-isopropylmalate/(R)-2-methylmalate dehydratase large subunit: leuC; 3-isopropylmalate/(R)-2-methylmalate dehydratase small subunit: leuD.
(2R,3S)-3-Isopropylmalate => 4-Methyl-2-oxopentanoate. (2R,3S)-3-Isopropylmalate + NAD+ <=> 4-Methyl-2-oxopentanoate + CO2 + NADH + H+ (R10052, EC 1.1.1.85). Catalysed by 3-isopropylmalate dehydrogenase: leuB.
L-Aspartate <=> Oxaloacetate. L-Aspartate + 2-Oxoglutarate <=> Oxaloacetate + L-Glutamate (R00355, EC 2.6.1.1). Catalysed by aspartate aminotransferase: aspB; aspartate aminotransferase: yhdR.
L-Aspartate => L-Asparagine. ATP + L-Aspartate + L-Glutamine + H2O <=> AMP + Diphosphate + L-Asparagine + L-Glutamate (R00578, EC 6.3.5.4). Catalysed by asparagine synthase (glutamine-hydrolysing): asnO (BS34A_11930), asnB (BS34A_33200), asnH (BS34A_43180).
L-Glutamate => L-Glutamine. ATP + L-Glutamate + Ammonia <=> ADP + Orthophosphate + L-Glutamine (R00253, EC 6.3.1.2). Catalysed by glutamine synthetase: glnA (BS34A_19160).
L-Glutamine => L-Glutamate. 2 L-Glutamate + NADP+ <=> L-Glutamine + 2-Oxoglutarate + NADPH + H+ (R00114, EC 1.4.1.13). Catalysed by glutamate synthase (NADPH) large chain: gltA (BS34A_20440); glutamate synthase (NADPH) small chain: gltD (BS34A_20430).
Glycine <=> L-Serine. 5,10-Methylenetetrahydrofolate + Glycine + H2O <=> Tetrahydrofolate + L-Serine (R00945, EC 2.1.2.1). Catalysed by glycine hydroxymethyltransferase: glyA (BS34A_40050).
L-Serine => Pyruvate. L-Serine <=> Pyruvate + Ammonia (R00220, EC 4.3.1.17, 4.3.1.19). Catalysed by L-serine dehydratase: sdaAB (BS34A_17530), sdaAA (BS34A_17540); threonine dehydratase: ilvA.
(S)-1-Pyrroline-5-carboxylate => L-Proline. L-Proline + NAD+ <=> (S)-1-Pyrroline-5-carboxylate + NADH + H+ (R01248, EC 1.5.1.2). Catalysed by pyrroline-5-carboxylate reductase: proG, proH, proI.
O-Phospho-L-serine => L-Cysteine. O-Phospho-L-serine + Hydrogen sulfide <=> L-Cysteine + Orthophosphate (R07274, EC 2.5.1.47). Catalysed by cysteine synthase: cysK, ytkP.
L-Histidinol => L-Histidine. L-Histidinol + 2 NAD+ + H2O <=> L-Histidine + 2 NADH + 2 H+ (R01158, EC 1.1.1.23). Catalysed by histidinol dehydrogenase: hisD.
L-Leucine <=> 4-Methyl-2-oxopentanoate. L-Leucine + 2-Oxoglutarate <=> 4-Methyl-2-oxopentanoate + L-Glutamate (R01090, EC 2.6.1.42). Catalysed by branched-chain amino acid aminotransferase: ybgE, ywaA.

Modules complete in this genome
Valine/isoleucine biosynthesis, pyruvate => valine / 2-oxobutanoate => isoleucine (M00019)
Serine biosynthesis, glycerate-3P => serine (M00020)
Cysteine biosynthesis, serine => cysteine (M00021)
Shikimate pathway, phosphoenolpyruvate + erythrose-4P => chorismate (M00022)
Histidine biosynthesis, PRPP => histidine (M00026)
Ornithine biosynthesis, glutamate => ornithine (M00028)
Formaldehyde assimilation, ribulose monophosphate pathway (M00345)
Citrate cycle, first carbon oxidation, oxaloacetate => 2-oxoglutarate (M00010)
Glycolysis, core module involving three-carbon compounds (M00002)
PRPP biosynthesis, ribose-5P => PRPP (M00005)
Lysine biosynthesis, acetyl-DAP pathway, aspartate => lysine (M00525)
Pentose phosphate pathway, non-oxidative phase, fructose-6P => ribose-5P (M00007)
Proline biosynthesis, glutamate => proline (M00015)
Methionine biosynthesis, aspartate => homoserine => methionine (M00017)
Threonine biosynthesis, aspartate => homoserine => threonine (M00018)
Isoleucine biosynthesis, threonine => 2-oxobutanoate => isoleucine (M00570)
Leucine biosynthesis, 2-oxoisovalerate => 2-oxoisocaproate (M00432)
Cysteine biosynthesis, methionine => cysteine (M00609)
Arginine biosynthesis, ornithine => arginine (M00844)
